One subsystem of HOP62 (SysBioChalmers/EnzymeConstrained_humanModels), a genome-scale metabolic model of Homo sapiens: 42 reactions and 45 genes.

- H+ + oxalosuccinate => AKG + CO2 in the cytosol. HMR_4111 (EC 1.1.1.42), encoded by IDH1 or IDH2. PMID 16489927, 9866202.
- H+ + oxalosuccinate => AKG + CO2 in the mitochondria. HMR_4112 (EC 1.1.1.42), encoded by IDH1 or IDH2. PMID 16489927, 9866202.
- AKG + H+ + thiamin-PP => 3-carboxy-1-hydroxypropyl-ThPP + CO2 in the mitochondria. HMR_4209 (EC 1.2.4.2), encoded by OGDH or DHTKD1 or OGDHL. PMID 10676873, 3207422.
- 3-carboxy-1-hydroxypropyl-ThPP + lipoamide => S-succinyldihydrolipoamide + thiamin-PP in the mitochondria. HMR_6413 (EC 1.2.4.2), encoded by OGDH or DHTKD1 or OGDHL. PMID 10676873.
- CoA + S-succinyldihydrolipoamide <=> dihydrolipoamide + succinyl-CoA in the mitochondria. HMR_6414 (EC 2.3.1.61), encoded by DLST. PMID 8076640, 9620315.
- acetoacetate + succinyl-CoA => acetoacetyl-CoA + succinate in the mitochondria. HMR_3787 (EC 2.8.3.5), encoded by OXCT1 or OXCT2. PMID 8751852.
- CoA + GTP + succinate <=> GDP + Pi + succinyl-CoA in the mitochondria. HMR_4147 (EC 6.2.1.4), encoded by (SUCLG1 and SUCLG2) or (SUCLA2 and SUCLG1). PMID 2943604, 3422742, 3956747, 9765291.
- ADP + Pi + succinyl-CoA <=> ATP + CoA + succinate in the mitochondria. HMR_4152 (EC 6.2.1.5), encoded by (SUCLG1 and SUCLG2) or (SUCLA2 and SUCLG1). PMID 2943604, 3956747, 9765291.
- fumarate + ubiquinol <=> succinate + ubiquinone in the mitochondria. HMR_4652 (EC 1.3.5.1), encoded by SDHA and SDHB and SDHC and SDHD. PMID 2843227.
- FADH2 + fumarate <=> FAD + succinate in the mitochondria. HMR_8743 (EC 1.3.5.1), encoded by SDHA and SDHB and SDHC and SDHD.
- AKG + CoA + NAD+ => CO2 + NADH + succinyl-CoA in the mitochondria. HMR_5297 (EC 1.2.4.2), encoded by DLD and OGDH and DLST. PMID 18004749, 18206986, 3207422.
- AKG + H+ + lipoamide => CO2 + S-succinyldihydrolipoamide in the mitochondria. HMR_6411 (EC 1.2.4.2), encoded by OGDH or DHTKD1 or OGDHL. PMID 10676873.
- H+ + oxalosuccinate => AKG + CO2 in the peroxisome. HMR_4113 (EC 1.1.1.42), encoded by IDH1 or IDH2. PMID 16489927, 9866202.
- ATP + citrate + CoA => acetyl-CoA + ADP + OAA + Pi in the cytosol. HMR_4149 (EC 2.3.3.8), encoded by ACLY. PMID 1371749, 7417478.
- H+ + NADH + OAA <=> malate + NAD+ in the cytosol. HMR_4139 (EC 1.1.1.37), encoded by MDH1. PMID 6625603, 7305925.
- fumarate + H2O <=> malate in the cytosol. HMR_4408 (EC 4.2.1.2), encoded by FH. PMID 7287666.
- fumarate + H2O <=> malate in the mitochondria. HMR_4410 (EC 4.2.1.2), encoded by FH. PMID 7287666.
- H+ + NADH + OAA <=> malate + NAD+ in the mitochondria. HMR_4141 (EC 1.1.1.37), encoded by MDH2. PMID 6625603, 7305925.
- citrate <=> isocitrate in the cytosol. HMR_4454 (EC 4.2.1.3), encoded by ACO1 or IREB2. PMID 15263083, 16511074.
- isocitrate + NADP+ => AKG + CO2 + NADPH in the cytosol. HMR_0710 (EC 1.1.1.42), encoded by IDH1 or IDH2. PMID 10521434, 15173171.
- H+ + NADPH + oxalosuccinate <=> isocitrate + NADP+ in the cytosol. HMR_4585 (EC 1.1.1.42), encoded by IDH1 or IDH2. PMID 10521434, 16489927, 9866202.
- cis-aconitate + H2O <=> citrate in the mitochondria. HMR_4458 (EC 4.2.1.3), encoded by ACO2 or ACO1. PMID 15263083, 16511074.
- citrate + CoA + H+ <=> acetyl-CoA + H2O + OAA in the mitochondria. HMR_4145 (EC 2.3.3.1, 2.3.3.3), encoded by CS. PMID 12549038.
- citrate <=> isocitrate in the mitochondria. HMR_4456 (EC 4.2.1.3), encoded by ACO2 or ACO1. PMID 15263083, 16511074.
- isocitrate + NAD+ => AKG + CO2 + NADH in the mitochondria. HMR_3957 (EC 1.1.1.41), encoded by IDH3G or IDH3B or IDH3A.
- isocitrate + NADP+ => AKG + CO2 + NADPH in the mitochondria. HMR_3958 (EC 1.1.1.42), encoded by IDH1 or IDH2.
- H+ + NADPH + oxalosuccinate <=> isocitrate + NADP+ in the mitochondria. HMR_4586 (EC 1.1.1.42), encoded by IDH1 or IDH2. PMID 10521434, 16489927, 9866202.
- H+ + NADH + oxalosuccinate <=> isocitrate + NAD+ in the mitochondria. HMR_4588 (EC 1.1.1.42), encoded by IDH1 or IDH2. PMID 10521434, 16489927, 18484410, 9866202.
- cis-aconitate + H2O <=> isocitrate in the mitochondria. HMR_4589 (EC 4.2.1.3), encoded by ACO2 or ACO1. PMID 15263083, 16511074.
- citrate => acetate + OAA in the mitochondria. HMR_5294 (EC 4.1.-.-), encoded by CLYBL. PMID 11741334.
- H+ + hydroxypyruvate + NADPH => glycerate + NADP+ in the cytosol. HMR_4465 (EC 1.1.1.79, 1.1.1.81), encoded by GRHPR. PMID 2689175, 4835376, 8120891, 9463747.
- H+ + NADPH + oxalosuccinate <=> isocitrate + NADP+ in the peroxisome. HMR_4587 (EC 1.1.1.42), encoded by IDH1 or IDH2. PMID 10521434, 16489927, 9866202.
- ATP + D-xylulose => ADP + D-xylulose-1-phosphate + H+ in the cytosol. HMR_8772 (EC 2.7.1.3), encoded by KHK.
- D-xylulose-1-phosphate <=> DHAP + glycolaldehyde in the cytosol. HMR_8773 (EC 4.1.2.13), encoded by ALDOC or ALDOA or LOC112694756.
- glycolaldehyde + H2O + NAD+ => glycolate + 2 H+ + NADH in the cytosol. HMR_8775 (EC 1.2.1.4, 1.2.1.5), encoded by ALDH3B1 or ALDH3A2 or ALDH3A1 or ALDH9A1 or ALDH7A1 or ALDH1A3.
- H+ + hydroxypyruvate => CO2 + glycolaldehyde in the mitochondria. HMR_8777, no gene assigned.
- glycolaldehyde + H2O + NAD+ => glycolate + 2 H+ + NADH in the mitochondria. HMR_8778 (EC 1.2.1.3), encoded by ALDH3A2 or ALDH2 or ALDH1B1 or ALDH9A1 or ALDH7A1.
- glyoxalate + H+ + NADPH => glycolate + NADP+ in the mitochondria. HMR_8779, encoded by GRHPR.
- glyoxalate + H2O + NAD+ => 2 H+ + NADH + oxalate in the cytosol. HMR_8780 (EC 1.1.1.27), encoded by LDHB or UEVLD or LDHC.
- H+ + hydroxypyruvate + NADH => glycerate + NAD+ in the cytosol. HMR_8782 (EC 1.1.1.79, 1.1.1.81), encoded by GRHPR.
- 3 H+ + 2 hydroxypyruvate + NADH => NAD+ + 2 (S)-Glycerate in the cytosol. Hydroxypyruvate Reductase (NADH) (EC 1.1.1.27), encoded by (LDHB and LDHA) or LDHB or LDHA or LDHC. PMID 14635115, 5635456.
- citrate => acetate + OAA in the cytosol. Citrate Lyase (EC 4.1.3.6), encoded by CLYBL. PMID 11741334.

Subsystem: Tricarboxylic acid cycle and glyoxylate/dicarboxylate metabolism